One subsystem of GFM_MEintmetabat1091_SEED_model (celawson87/reverseEcology), a genome-scale metabolic model of an organism or community that the file does not name: 4 reactions and 5 genes.
The model file names no subsystems; reactions are grouped by the subsystem or pathway that their identifiers have in BiGG, VMH, KEGG or MetaCyc, so a group may be only a fragment of its pathway.

1. (R)-S-Lactoylglutathione methylglyoxal-lyase (isomerizing), EC 4.4.1.5
   (R)-S-Lactoylglutathione <-> GSH + 2-Oxopropanal  (cytosol_0)
   Genes: kb|g.236095.CDS.1347

2. (S)-Malate:NADP+ oxidoreductase(oxaloacetate-decarboxylating), EC 4.1.1.3
   L-Malate + NADP -> Pyruvate + CO2 + NADPH  (cytosol_0)
   Genes: kb|g.236095.CDS.1403

3. (S)-Lactate:ferricytochrome-c 2-oxidoreductase, EC 1.1.2.3
   L-Lactate + 2 Cytochrome c3+ <-> 2 H+ + Pyruvate + 2 Cytochrome c2+  (cytosol_0)
   Genes: kb|g.236095.CDS.1806 or kb|g.236095.CDS.1000

4. ATP:pyruvate,orthophosphate phosphotransferase, EC 2.7.9.1
   H+ + ATP + Pyruvate + Phosphate <-> AMP + PPi + Phosphoenolpyruvate  (cytosol_0)
   Genes: kb|g.236095.CDS.948

Genes: kb|g.236095.CDS.1347, kb|g.236095.CDS.1403, kb|g.236095.CDS.1806, kb|g.236095.CDS.1000, kb|g.236095.CDS.948

Subsystem: Pyruvate metabolism